One subsystem of AGORA2 Acinetobacter baumannii AB 2007 16 27 01, a genome-scale metabolic model of Acinetobacter baumannii AB 2007 16 27 01, version 2.01: 3 reactions and 1 gene.

- H2O + 1D-myo-inositol 1-phosphate(2-) → myo-inositol + phosphate in the cytosol. Myo-Inositol 1-Phosphatase (EC 3.1.3.25), encoded by B750_RS0106240.
- H2O + 1D-myo-inositol 3-phosphate(2-) → myo-inositol + phosphate in the cytosol. Myo-Inositol 3-Phosphatase (EC 3.1.3.25), encoded by B750_RS0106240.
- H2O + 1D-myo-inositol 4-phosphate(2-) → myo-inositol + phosphate in the cytosol. Myo-Inositol 4-Phosphatase (EC 3.1.3.25), encoded by B750_RS0106240.

Subsystem: Inositol phosphate metabolism